One subsystem of ecModel (SysBioChalmers/EnzymeConstrained_humanModels), a genome-scale metabolic model of Homo sapiens: 5660 reactions and 572 genes (part 23 of 26).

reaction | equation | compartment | EC | gene rule | PMID
Transport of TyrValMet, Extracellular | H+ [extracellular] + Tyrosyl-Valyl-Methionine [extracellular] => H+ [cytosol] + Tyrosyl-Valyl-Methionine [cytosol] | several | - | SLC15A1 or SLC15A2 | -
Transport of TyrValMet, Extracellular (reversible) | H+ [cytosol] + Tyrosyl-Valyl-Methionine [cytosol] => H+ [extracellular] + Tyrosyl-Valyl-Methionine [extracellular] | several | - | SLC15A1 or SLC15A2 | -
Transport of ValArgGly, Extracellular | H+ [extracellular] + Valyl-Arginyl-Glycine [extracellular] => H+ [cytosol] + Valyl-Arginyl-Glycine [cytosol] | several | - | SLC15A1 or SLC15A2 | -
Transport of ValArgGly, Extracellular (reversible) | H+ [cytosol] + Valyl-Arginyl-Glycine [cytosol] => H+ [extracellular] + Valyl-Arginyl-Glycine [extracellular] | several | - | SLC15A1 or SLC15A2 | -
Transport of ValHisAsn, Extracellular | H+ [extracellular] + Valyl-Histidyl-Asparagine [extracellular] => H+ [cytosol] + Valyl-Histidyl-Asparagine [cytosol] | several | - | SLC15A1 or SLC15A2 | -
Transport of ValHisAsn, Extracellular (reversible) | H+ [cytosol] + Valyl-Histidyl-Asparagine [cytosol] => H+ [extracellular] + Valyl-Histidyl-Asparagine [extracellular] | several | - | SLC15A1 or SLC15A2 | -
Transport of ValLeuPhe, Extracellular | H+ [extracellular] + Valyl-Leucyl-Phenylalanine [extracellular] => H+ [cytosol] + Valyl-Leucyl-Phenylalanine [cytosol] | several | - | SLC15A1 or SLC15A2 | -
Transport of ValLeuPhe, Extracellular (reversible) | H+ [cytosol] + Valyl-Leucyl-Phenylalanine [cytosol] => H+ [extracellular] + Valyl-Leucyl-Phenylalanine [extracellular] | several | - | SLC15A1 or SLC15A2 | -
Transport of ValLystyr, Extracellular | H+ [extracellular] + Valyl-Lysyl-Tyrosine [extracellular] => H+ [cytosol] + Valyl-Lysyl-Tyrosine [cytosol] | several | - | SLC15A1 or SLC15A2 | -
Transport of ValLystyr, Extracellular (reversible) | H+ [cytosol] + Valyl-Lysyl-Tyrosine [cytosol] => H+ [extracellular] + Valyl-Lysyl-Tyrosine [extracellular] | several | - | SLC15A1 or SLC15A2 | -
Transport of ValPheArg, Extracellular | H+ [extracellular] + Valyl-Phenylalanyl-Arginine [extracellular] => H+ [cytosol] + Valyl-Phenylalanyl-Arginine [cytosol] | several | - | SLC15A1 or SLC15A2 | -
Transport of ValPheArg, Extracellular (reversible) | H+ [cytosol] + Valyl-Phenylalanyl-Arginine [cytosol] => H+ [extracellular] + Valyl-Phenylalanyl-Arginine [extracellular] | several | - | SLC15A1 or SLC15A2 | -
Transport of ValProTrp, Extracellular | H+ [extracellular] + Valyl-Prolyl-Tryptophan [extracellular] => H+ [cytosol] + Valyl-Prolyl-Tryptophan [cytosol] | several | - | SLC15A1 or SLC15A2 | -
Transport of ValProTrp, Extracellular (reversible) | H+ [cytosol] + Valyl-Prolyl-Tryptophan [cytosol] => H+ [extracellular] + Valyl-Prolyl-Tryptophan [extracellular] | several | - | SLC15A1 or SLC15A2 | -
Transport of ValSerArg, Extracellular | H+ [extracellular] + Valyl-Seryl-Arginine [extracellular] => H+ [cytosol] + Valyl-Seryl-Arginine [cytosol] | several | - | SLC15A1 or SLC15A2 | -
Transport of ValSerArg, Extracellular (reversible) | H+ [cytosol] + Valyl-Seryl-Arginine [cytosol] => H+ [extracellular] + Valyl-Seryl-Arginine [extracellular] | several | - | SLC15A1 or SLC15A2 | -
Transport of ValTrpPhe, Extracellular | H+ [extracellular] + Valyl-Tryptophanyl-Phenylalanine [extracellular] => H+ [cytosol] + Valyl-Tryptophanyl-Phenylalanine [cytosol] | several | - | SLC15A1 or SLC15A2 | -
Transport of ValTrpPhe, Extracellular (reversible) | H+ [cytosol] + Valyl-Tryptophanyl-Phenylalanine [cytosol] => H+ [extracellular] + Valyl-Tryptophanyl-Phenylalanine [extracellular] | several | - | SLC15A1 or SLC15A2 | -
Transport of ValTrpVal, Extracellular | H+ [extracellular] + Valyl-Tryptophanyl-Valine [extracellular] => H+ [cytosol] + Valyl-Tryptophanyl-Valine [cytosol] | several | - | SLC15A1 or SLC15A2 | -
Transport of ValTrpVal, Extracellular (reversible) | H+ [cytosol] + Valyl-Tryptophanyl-Valine [cytosol] => H+ [extracellular] + Valyl-Tryptophanyl-Valine [extracellular] | several | - | SLC15A1 or SLC15A2 | -
Transport of ValVal, Extracellular | H+ [extracellular] + Valyl-Valine [extracellular] => H+ [cytosol] + Valyl-Valine [cytosol] | several | - | SLC15A1 or SLC15A2 | -
Transport of ValVal, Extracellular (reversible) | H+ [cytosol] + Valyl-Valine [cytosol] => H+ [extracellular] + Valyl-Valine [extracellular] | several | - | SLC15A1 or SLC15A2 | -
Transport of TrpGlyAsp, Extracellular | H+ [extracellular] + Tryptophanyl-Glycyl-Aspartate [extracellular] => H+ [cytosol] + Tryptophanyl-Glycyl-Aspartate [cytosol] | several | - | SLC15A1 or SLC15A2 | -
Transport of TrpGlyAsp, Extracellular (reversible) | H+ [cytosol] + Tryptophanyl-Glycyl-Aspartate [cytosol] => H+ [extracellular] + Tryptophanyl-Glycyl-Aspartate [extracellular] | several | - | SLC15A1 or SLC15A2 | -
Transport of 1-Gamma-Linolenoyl-Cholesterol, Cholesterol-Ester (18:3, Delta 6, 9, 12) | 1-Gamma-Linolenoyl-Cholesterol, Cholesterol-Ester (18:3, Delta 6, 9, 12) [extracellular] => 1-Gamma-Linolenoyl-Cholesterol, Cholesterol-Ester (18:3, Delta 6, 9, 12) [cytosol] | several | - | - | -
Intracellular Transport of 1-Gamma-Linolenoyl-Cholesterol, Cholesterol-Ester (18:3, Delta 6, 9, 12) | 1-Gamma-Linolenoyl-Cholesterol, Cholesterol-Ester (18:3, Delta 6, 9, 12) [cytosol] => 1-Gamma-Linolenoyl-Cholesterol, Cholesterol-Ester (18:3, Delta 6, 9, 12) [lysosome] | several | - | - | -
Intracellular Transport of 1-Gamma-Linolenoyl-Cholesterol, Cholesterol-Ester (18:3, Delta 6, 9, 12) (reversible) | 1-Gamma-Linolenoyl-Cholesterol, Cholesterol-Ester (18:3, Delta 6, 9, 12) [lysosome] => 1-Gamma-Linolenoyl-Cholesterol, Cholesterol-Ester (18:3, Delta 6, 9, 12) [cytosol] | several | - | - | -
Transport of 1-Gamma-Linolenoyl-Cholesterol, Cholesterol-Ester (18:3, Delta 6, 9, 12) (reversible) | 1-Gamma-Linolenoyl-Cholesterol, Cholesterol-Ester (18:3, Delta 6, 9, 12) [cytosol] => 1-Gamma-Linolenoyl-Cholesterol, Cholesterol-Ester (18:3, Delta 6, 9, 12) [extracellular] | several | - | - | -
Transport of 1-Gamma-Linolenoyl-Cholesterol, Cholesterol-Ester (18:2, Delta 9, 12) | 1-Linoleoyl-Cholesterol, Cholesterol-Ester (18:2, Delta 9, 12) [extracellular] => 1-Linoleoyl-Cholesterol, Cholesterol-Ester (18:2, Delta 9, 12) [cytosol] | several | - | - | -
Intracellular Transport of 1-Linoleoyl-Cholesterol, Cholesterol-Ester (18:2, Delta 9, 12) | 1-Linoleoyl-Cholesterol, Cholesterol-Ester (18:2, Delta 9, 12) [cytosol] => 1-Linoleoyl-Cholesterol, Cholesterol-Ester (18:2, Delta 9, 12) [lysosome] | several | - | - | -
Intracellular Transport of 1-Linoleoyl-Cholesterol, Cholesterol-Ester (18:2, Delta 9, 12) (reversible) | 1-Linoleoyl-Cholesterol, Cholesterol-Ester (18:2, Delta 9, 12) [lysosome] => 1-Linoleoyl-Cholesterol, Cholesterol-Ester (18:2, Delta 9, 12) [cytosol] | several | - | - | -
Transport of 1-Gamma-Linolenoyl-Cholesterol, Cholesterol-Ester (18:2, Delta 9, 12) (reversible) | 1-Linoleoyl-Cholesterol, Cholesterol-Ester (18:2, Delta 9, 12) [cytosol] => 1-Linoleoyl-Cholesterol, Cholesterol-Ester (18:2, Delta 9, 12) [extracellular] | several | - | - | -
Transport of 1-Vaccenoyl-Cholesterol, Cholesterol-Ester (18:1, Delta 11) | 1-Vaccenoyl-Cholesterol, Cholesterol-Ester (18:1, Delta 11) [extracellular] => 1-Vaccenoyl-Cholesterol, Cholesterol-Ester (18:1, Delta 11) [cytosol] | several | - | - | -
Intracellular Transport of 1-Vaccenoyl-Cholesterol, Cholesterol-Ester (18:1, Delta 11) | 1-Vaccenoyl-Cholesterol, Cholesterol-Ester (18:1, Delta 11) [cytosol] => 1-Vaccenoyl-Cholesterol, Cholesterol-Ester (18:1, Delta 11) [lysosome] | several | - | - | -
Intracellular Transport of 1-Vaccenoyl-Cholesterol, Cholesterol-Ester (18:1, Delta 11) (reversible) | 1-Vaccenoyl-Cholesterol, Cholesterol-Ester (18:1, Delta 11) [lysosome] => 1-Vaccenoyl-Cholesterol, Cholesterol-Ester (18:1, Delta 11) [cytosol] | several | - | - | -
Transport of 1-Vaccenoyl-Cholesterol, Cholesterol-Ester (18:1, Delta 11) (reversible) | 1-Vaccenoyl-Cholesterol, Cholesterol-Ester (18:1, Delta 11) [cytosol] => 1-Vaccenoyl-Cholesterol, Cholesterol-Ester (18:1, Delta 11) [extracellular] | several | - | - | -
Transport of 1-Timnodnoyl-Cholesterol, Cholesterol-Ester (20:5, Delta 5, 8, 11, 14, 17) | 1-Timnodnoyl-Cholesterol, Cholesterol-Ester (20:5, Delta 5,8,11,14,17) [extracellular] => 1-Timnodnoyl-Cholesterol, Cholesterol-Ester (20:5, Delta 5,8,11,14,17) [cytosol] | several | - | - | -
Intracellular Transport of 1-Timnodnoyl-Cholesterol, Cholesterol-Ester (20:5, Delta 5, 8, 11, 14, 17) | 1-Timnodnoyl-Cholesterol, Cholesterol-Ester (20:5, Delta 5,8,11,14,17) [cytosol] => 1-Timnodnoyl-Cholesterol, Cholesterol-Ester (20:5, Delta 5,8,11,14,17) [lysosome] | several | - | - | -
Intracellular Transport of 1-Timnodnoyl-Cholesterol, Cholesterol-Ester (20:5, Delta 5, 8, 11, 14, 17) (reversible) | 1-Timnodnoyl-Cholesterol, Cholesterol-Ester (20:5, Delta 5,8,11,14,17) [lysosome] => 1-Timnodnoyl-Cholesterol, Cholesterol-Ester (20:5, Delta 5,8,11,14,17) [cytosol] | several | - | - | -
Transport of 1-Timnodnoyl-Cholesterol, Cholesterol-Ester (20:5, Delta 5, 8, 11, 14, 17) (reversible) | 1-Timnodnoyl-Cholesterol, Cholesterol-Ester (20:5, Delta 5,8,11,14,17) [cytosol] => 1-Timnodnoyl-Cholesterol, Cholesterol-Ester (20:5, Delta 5,8,11,14,17) [extracellular] | several | - | - | -
Transport of Cholesteryl Arachidonate, Cholesterol-Ester (20:4, Delta 5, 8, 11, 14) | Cholesteryl Arachidonate, Cholesterol-Ester (20:4, Delta 5,8,11,14) [extracellular] => Cholesteryl Arachidonate, Cholesterol-Ester (20:4, Delta 5,8,11,14) [cytosol] | several | - | - | -
Intracellular Transport of Cholesteryl Arachidonate, Cholesterol-Ester (20:4, Delta 5, 8, 11, 14) | Cholesteryl Arachidonate, Cholesterol-Ester (20:4, Delta 5,8,11,14) [cytosol] => Cholesteryl Arachidonate, Cholesterol-Ester (20:4, Delta 5,8,11,14) [lysosome] | several | - | - | -
Intracellular Transport of Cholesteryl Arachidonate, Cholesterol-Ester (20:4, Delta 5, 8, 11, 14) (reversible) | Cholesteryl Arachidonate, Cholesterol-Ester (20:4, Delta 5,8,11,14) [lysosome] => Cholesteryl Arachidonate, Cholesterol-Ester (20:4, Delta 5,8,11,14) [cytosol] | several | - | - | -
Transport of Cholesteryl Arachidonate, Cholesterol-Ester (20:4, Delta 5, 8, 11, 14) (reversible) | Cholesteryl Arachidonate, Cholesterol-Ester (20:4, Delta 5,8,11,14) [cytosol] => Cholesteryl Arachidonate, Cholesterol-Ester (20:4, Delta 5,8,11,14) [extracellular] | several | - | - | -
Transport of Cholesteryl Docosahexanoate, Cholesterol-Ester (22:6, Delta 4, 7, 10, 13, 16, 19) | Cholesteryl Docosahexanoate, Cholesterol-Ester (22:6, Delta 4,7,10,13,16,19) [extracellular] => Cholesteryl Docosahexanoate, Cholesterol-Ester (22:6, Delta 4,7,10,13,16,19) [cytosol] | several | - | - | -
Intracellular Transport of Cholesteryl Docosahexanoate, Cholesterol-Ester (22:6, Delta 4, 7, 10, 13, 16, 19) | Cholesteryl Docosahexanoate, Cholesterol-Ester (22:6, Delta 4,7,10,13,16,19) [cytosol] => Cholesteryl Docosahexanoate, Cholesterol-Ester (22:6, Delta 4,7,10,13,16,19) [lysosome] | several | - | - | -
Intracellular Transport of Cholesteryl Docosahexanoate, Cholesterol-Ester (22:6, Delta 4, 7, 10, 13, 16, 19) (reversible) | Cholesteryl Docosahexanoate, Cholesterol-Ester (22:6, Delta 4,7,10,13,16,19) [lysosome] => Cholesteryl Docosahexanoate, Cholesterol-Ester (22:6, Delta 4,7,10,13,16,19) [cytosol] | several | - | - | -
Transport of Cholesteryl Docosahexanoate, Cholesterol-Ester (22:6, Delta 4, 7, 10, 13, 16, 19) (reversible) | Cholesteryl Docosahexanoate, Cholesterol-Ester (22:6, Delta 4,7,10,13,16,19) [cytosol] => Cholesteryl Docosahexanoate, Cholesterol-Ester (22:6, Delta 4,7,10,13,16,19) [extracellular] | several | - | - | -
Transport of Succinyl Carnitine | Succinyl Carnitine [extracellular] => Succinyl Carnitine [cytosol] | several | - | - | -
Transport of Succinyl Carnitine (reversible) | Succinyl Carnitine [cytosol] => Succinyl Carnitine [extracellular] | several | - | - | -
Transport of Phosphorylase-Limit Dextrin | glycogenin G4G4 [cytosol] => glycogenin G4G4 [extracellular] | several | - | - | -
Transport of Phosphorylase-Limit Dextrin (reversible) | glycogenin G4G4 [extracellular] => glycogenin G4G4 [cytosol] | several | - | - | -
Transport of 3Alpha, 7Alpha, 12Alpha-Trihydroxy-5Beta-Cholestanoate, Active Transport | 3alpha,7alpha,12alpha-trihydroxy-5beta-cholestanate [cytosol] + ATP [cytosol] + H2O [cytosol] => ADP [cytosol] + H+ [cytosol] + Pi [cytosol] + 3alpha,7alpha,12alpha-trihydroxy-5beta-cholestanate [extracellular] | several | - | ABCB11 or ABCC3 or ABCC11 | -
Transport of 3Alpha, 7Alpha, 12Alpha-Trihydroxy-5Beta-Cholestanoate, Sodium Symport (reversible) | Na+ [extracellular] + 3alpha,7alpha,12alpha-trihydroxy-5beta-cholestanate [extracellular] => 3alpha,7alpha,12alpha-trihydroxy-5beta-cholestanate [cytosol] + Na+ [cytosol] | several | - | SLC10A1 | -
Transport of 3Alpha, 7Alpha, 12Alpha-Trihydroxy-5Beta-Cholestanoate, Sodium Symport | 3alpha,7alpha,12alpha-trihydroxy-5beta-cholestanate [cytosol] + Na+ [cytosol] => Na+ [extracellular] + 3alpha,7alpha,12alpha-trihydroxy-5beta-cholestanate [extracellular] | several | - | SLC10A1 | -
(arm) | 3alpha,7alpha,12alpha-trihydroxy-5beta-cholestanate => pmet_HMR_1619 | cytosol | - | SLC27A5 or SLC27A2 | -
(No1) | pmet_HMR_1619 [cytosol] + 0.00017815 prot_Q9Y2P5 [extracellular] => 3alpha,7alpha,12alpha-trihydroxy-5beta-cholestanate [endoplasmic reticulum] | several | - | SLC27A5 | -
(reversible) (arm) | 3alpha,7alpha,12alpha-trihydroxy-5beta-cholestanate => pmet_HMR_1619_REV | endoplasmic reticulum | - | SLC27A5 or SLC27A2 | -
(reversible) (No1) | 0.00017815 prot_Q9Y2P5 [extracellular] + pmet_HMR_1619_REV [endoplasmic reticulum] => 3alpha,7alpha,12alpha-trihydroxy-5beta-cholestanate [cytosol] | several | - | SLC27A5 | -
(arm) | 3alpha,7alpha,12alpha-trihydroxy-5beta-cholestanate => pmet_HMR_1620 | cytosol | - | SLC27A5 or SLC27A2 | -
(No1) | 0.00017815 prot_Q9Y2P5 [extracellular] + pmet_HMR_1620 [cytosol] => 3alpha,7alpha,12alpha-trihydroxy-5beta-cholestanate [mitochondria] | several | - | SLC27A5 | -
(reversible) (arm) | 3alpha,7alpha,12alpha-trihydroxy-5beta-cholestanate => pmet_HMR_1620_REV | mitochondria | - | SLC27A5 or SLC27A2 | -
(reversible) (No1) | 0.00017815 prot_Q9Y2P5 [extracellular] + pmet_HMR_1620_REV [mitochondria] => 3alpha,7alpha,12alpha-trihydroxy-5beta-cholestanate [cytosol] | several | - | SLC27A5 | -
(reversible) (No2) | 0.00023148 prot_O14975 [extracellular] + pmet_HMR_1620_REV [mitochondria] => 3alpha,7alpha,12alpha-trihydroxy-5beta-cholestanate [cytosol] | several | - | SLC27A2 | -
(No2) | 0.00023148 prot_O14975 [extracellular] + pmet_HMR_1620 [cytosol] => 3alpha,7alpha,12alpha-trihydroxy-5beta-cholestanate [mitochondria] | several | - | SLC27A2 | -
(reversible) (No2) | 0.00023148 prot_O14975 [extracellular] + pmet_HMR_1619_REV [endoplasmic reticulum] => 3alpha,7alpha,12alpha-trihydroxy-5beta-cholestanate [cytosol] | several | - | SLC27A2 | -
(No2) | 0.00023148 prot_O14975 [extracellular] + pmet_HMR_1619 [cytosol] => 3alpha,7alpha,12alpha-trihydroxy-5beta-cholestanate [endoplasmic reticulum] | several | - | SLC27A2 | -
Transport of 5Beta-Cholestane-3Alpha, 7Alpha, 26-Triol, Active Transport | 5beta-cholestane-3alpha,7alpha,26-triol [cytosol] + ATP [cytosol] + H2O [cytosol] => ADP [cytosol] + H+ [cytosol] + Pi [cytosol] + 5beta-cholestane-3alpha,7alpha,26-triol [extracellular] | several | - | ABCB11 or ABCC3 or ABCC11 | -
Transport of 5Beta-Cholestane-3Alpha, 7Alpha, 26-Triol, Sodium Symport (reversible) | Na+ [extracellular] + 5beta-cholestane-3alpha,7alpha,26-triol [extracellular] => 5beta-cholestane-3alpha,7alpha,26-triol [cytosol] + Na+ [cytosol] | several | - | SLC10A1 | -
Transport of 5Beta-Cholestane-3Alpha, 7Alpha, 26-Triol, Sodium Symport | 5beta-cholestane-3alpha,7alpha,26-triol [cytosol] + Na+ [cytosol] => Na+ [extracellular] + 5beta-cholestane-3alpha,7alpha,26-triol [extracellular] | several | - | SLC10A1 | -
Transport of 7Alpha-Hydroxycholest-4-En-3-One, Active Transport | 7alpha-hydroxycholest-4-en-3-one [cytosol] + ATP [cytosol] + H2O [cytosol] => ADP [cytosol] + H+ [cytosol] + Pi [cytosol] + 7alpha-hydroxycholest-4-en-3-one [extracellular] | several | - | ABCB11 or ABCC3 or ABCC11 | -
Transport of 7Alpha-Hydroxycholest-4-En-3-One, Sodium Symport (reversible) | Na+ [extracellular] + 7alpha-hydroxycholest-4-en-3-one [extracellular] => 7alpha-hydroxycholest-4-en-3-one [cytosol] + Na+ [cytosol] | several | - | SLC10A1 | -
Transport of 7Alpha-Hydroxycholest-4-En-3-One, Sodium Symport | 7alpha-hydroxycholest-4-en-3-one [cytosol] + Na+ [cytosol] => Na+ [extracellular] + 7alpha-hydroxycholest-4-en-3-one [extracellular] | several | - | SLC10A1 | -
Transport of 7-Ketolithocholate, Active Transport | ATP [cytosol] + H2O [cytosol] + 7-Ketolithocholate [cytosol] => ADP [cytosol] + H+ [cytosol] + Pi [cytosol] + 7-Ketolithocholate [extracellular] | several | - | ABCB11 or ABCC3 or ABCC11 | -
Transport of 7-Ketolithocholate, Sodium Symport (reversible) | Na+ [extracellular] + 7-Ketolithocholate [extracellular] => Na+ [cytosol] + 7-Ketolithocholate [cytosol] | several | - | SLC10A1 | -
Transport of 7-Ketolithocholate, Sodium Symport | Na+ [cytosol] + 7-Ketolithocholate [cytosol] => Na+ [extracellular] + 7-Ketolithocholate [extracellular] | several | - | SLC10A1 | -
Transport of Phenylpyruvate via Proton Symport | H+ [extracellular] + phenylpyruvate [extracellular] => H+ [cytosol] + phenylpyruvate [cytosol] | several | - | SLC16A7 or SLC16A3 or SLC16A1 | -
Transport of Phenylpyruvate via Proton Symport (reversible) | H+ [cytosol] + phenylpyruvate [cytosol] => H+ [extracellular] + phenylpyruvate [extracellular] | several | - | SLC16A7 or SLC16A3 or SLC16A1 | -
Transport of Phenylpyruvate via Proton Symport, Mitochondrial (reversible) | H+ [cytosol] + phenylpyruvate [cytosol] => H+ [mitochondria] + phenylpyruvate [mitochondria] | several | - | MPC1 or MPC2 | -
Transport of Phenylpyruvate via Proton Symport, Mitochondrial | H+ [mitochondria] + phenylpyruvate [mitochondria] => H+ [cytosol] + phenylpyruvate [cytosol] | several | - | MPC1 or MPC2 | -
Transport of 2-Linoleoylglycerophosphocholine, Vescicular | 2-Linoleoylglycerophosphocholine [extracellular] => 2-Linoleoylglycerophosphocholine [cytosol] | several | - | - | -
Transport of 2-Linoleoylglycerophosphocholine (arm) | ATP + H2O + 2-Linoleoylglycerophosphocholine => pmet_PCHOL2LINL_HSABCt | cytosol | - | ABCB4 or ATP8B1 or ATP8B2 or ABCA1 or ATP10A | -
Transport of 2-Linoleoylglycerophosphocholine (No1) | 9.4162e-05 prot_P21439 [extracellular] + pmet_PCHOL2LINL_HSABCt [cytosol] => ADP [cytosol] + H+ [cytosol] + Pi [cytosol] + 2-Linoleoylglycerophosphocholine [extracellular] | several | - | ABCB4 | -
Transport of 2-Linoleoylglycerophosphocholine (No2) | 2.1786e-06 prot_O43520 [extracellular] + pmet_PCHOL2LINL_HSABCt [cytosol] => ADP [cytosol] + H+ [cytosol] + Pi [cytosol] + 2-Linoleoylglycerophosphocholine [extracellular] | several | - | ATP8B1 | -
Transport of 2-Linoleoylglycerophosphocholine (No3) | 2.1786e-06 prot_P98198 [extracellular] + pmet_PCHOL2LINL_HSABCt [cytosol] => ADP [cytosol] + H+ [cytosol] + Pi [cytosol] + 2-Linoleoylglycerophosphocholine [extracellular] | several | - | ATP8B2 | -
Transport of 2-Linoleoylglycerophosphocholine (No4) | 9.4162e-05 prot_O95477 [extracellular] + pmet_PCHOL2LINL_HSABCt [cytosol] => ADP [cytosol] + H+ [cytosol] + Pi [cytosol] + 2-Linoleoylglycerophosphocholine [extracellular] | several | - | ABCA1 | -
Transport of 2-Linoleoylglycerophosphocholine (No5) | 2.1786e-06 prot_O60312 [extracellular] + pmet_PCHOL2LINL_HSABCt [cytosol] => ADP [cytosol] + H+ [cytosol] + Pi [cytosol] + 2-Linoleoylglycerophosphocholine [extracellular] | several | - | ATP10A | -
Transport of 2-Oleoylglycerophosphocholine, Vescicular | 2-Oleoylglycerophosphocholine [extracellular] => 2-Oleoylglycerophosphocholine [cytosol] | several | - | - | -
Transport of 2-Oleoylglycerophosphocholine (arm) | ATP + H2O + 2-Oleoylglycerophosphocholine => pmet_PCHOL2OLE_HSABCt | cytosol | - | ABCB4 or ATP8B1 or ATP8B2 or ABCA1 or ATP10A | -
Transport of 2-Oleoylglycerophosphocholine (No1) | 9.4162e-05 prot_P21439 [extracellular] + pmet_PCHOL2OLE_HSABCt [cytosol] => ADP [cytosol] + H+ [cytosol] + Pi [cytosol] + 2-Oleoylglycerophosphocholine [extracellular] | several | - | ABCB4 | -
Transport of 2-Oleoylglycerophosphocholine (No2) | 2.1786e-06 prot_O43520 [extracellular] + pmet_PCHOL2OLE_HSABCt [cytosol] => ADP [cytosol] + H+ [cytosol] + Pi [cytosol] + 2-Oleoylglycerophosphocholine [extracellular] | several | - | ATP8B1 | -
Transport of 2-Oleoylglycerophosphocholine (No3) | 2.1786e-06 prot_P98198 [extracellular] + pmet_PCHOL2OLE_HSABCt [cytosol] => ADP [cytosol] + H+ [cytosol] + Pi [cytosol] + 2-Oleoylglycerophosphocholine [extracellular] | several | - | ATP8B2 | -
Transport of 2-Oleoylglycerophosphocholine (No4) | 9.4162e-05 prot_O95477 [extracellular] + pmet_PCHOL2OLE_HSABCt [cytosol] => ADP [cytosol] + H+ [cytosol] + Pi [cytosol] + 2-Oleoylglycerophosphocholine [extracellular] | several | - | ABCA1 | -
Transport of 2-Oleoylglycerophosphocholine (No5) | 2.1786e-06 prot_O60312 [extracellular] + pmet_PCHOL2OLE_HSABCt [cytosol] => ADP [cytosol] + H+ [cytosol] + Pi [cytosol] + 2-Oleoylglycerophosphocholine [extracellular] | several | - | ATP10A | -
Transport of 2-Stearoylglycerophosphocholine, Vescicular | 2-Stearoylglycerophosphocholine [extracellular] => 2-Stearoylglycerophosphocholine [cytosol] | several | - | - | -
Transport of 2-Stearoylglycerophosphocholine (arm) | ATP + H2O + 2-Stearoylglycerophosphocholine => pmet_PCHOL2STE_HSABCt | cytosol | - | ABCB4 or ATP8B1 or ATP8B2 or ABCA1 or ATP10A | -
Transport of 2-Stearoylglycerophosphocholine (No1) | 9.4162e-05 prot_P21439 [extracellular] + pmet_PCHOL2STE_HSABCt [cytosol] => ADP [cytosol] + H+ [cytosol] + Pi [cytosol] + 2-Stearoylglycerophosphocholine [extracellular] | several | - | ABCB4 | -
Transport of 2-Stearoylglycerophosphocholine (No2) | 2.1786e-06 prot_O43520 [extracellular] + pmet_PCHOL2STE_HSABCt [cytosol] => ADP [cytosol] + H+ [cytosol] + Pi [cytosol] + 2-Stearoylglycerophosphocholine [extracellular] | several | - | ATP8B1 | -
Transport of 2-Stearoylglycerophosphocholine (No3) | 2.1786e-06 prot_P98198 [extracellular] + pmet_PCHOL2STE_HSABCt [cytosol] => ADP [cytosol] + H+ [cytosol] + Pi [cytosol] + 2-Stearoylglycerophosphocholine [extracellular] | several | - | ATP8B2 | -
Transport of 2-Stearoylglycerophosphocholine (No4) | 9.4162e-05 prot_O95477 [extracellular] + pmet_PCHOL2STE_HSABCt [cytosol] => ADP [cytosol] + H+ [cytosol] + Pi [cytosol] + 2-Stearoylglycerophosphocholine [extracellular] | several | - | ABCA1 | -
Transport of 2-Stearoylglycerophosphocholine (No5) | 2.1786e-06 prot_O60312 [extracellular] + pmet_PCHOL2STE_HSABCt [cytosol] => ADP [cytosol] + H+ [cytosol] + Pi [cytosol] + 2-Stearoylglycerophosphocholine [extracellular] | several | - | ATP10A | -
Transport of 1-Arachidonoyl-Glycero-3-Phosphocholine, Vescicular | 1-Arachidonoyl-Glycero-3-Phosphocholine [extracellular] => 1-Arachidonoyl-Glycero-3-Phosphocholine [cytosol] | several | - | - | -
Transport of 1-Arachidonoyl-Glycero-3-Phosphocholine (arm) | ATP + H2O + 1-Arachidonoyl-Glycero-3-Phosphocholine => pmet_PCHOLAR_HSABCt | cytosol | - | ABCB4 or ATP8B1 or ATP8B2 or ABCA1 or ATP10A | -
Transport of 1-Arachidonoyl-Glycero-3-Phosphocholine (No1) | 9.4162e-05 prot_P21439 [extracellular] + pmet_PCHOLAR_HSABCt [cytosol] => ADP [cytosol] + H+ [cytosol] + Pi [cytosol] + 1-Arachidonoyl-Glycero-3-Phosphocholine [extracellular] | several | - | ABCB4 | -
Transport of 1-Arachidonoyl-Glycero-3-Phosphocholine (No2) | 2.1786e-06 prot_O43520 [extracellular] + pmet_PCHOLAR_HSABCt [cytosol] => ADP [cytosol] + H+ [cytosol] + Pi [cytosol] + 1-Arachidonoyl-Glycero-3-Phosphocholine [extracellular] | several | - | ATP8B1 | -
Transport of 1-Arachidonoyl-Glycero-3-Phosphocholine (No3) | 2.1786e-06 prot_P98198 [extracellular] + pmet_PCHOLAR_HSABCt [cytosol] => ADP [cytosol] + H+ [cytosol] + Pi [cytosol] + 1-Arachidonoyl-Glycero-3-Phosphocholine [extracellular] | several | - | ATP8B2 | -
Transport of 1-Arachidonoyl-Glycero-3-Phosphocholine (No4) | 9.4162e-05 prot_O95477 [extracellular] + pmet_PCHOLAR_HSABCt [cytosol] => ADP [cytosol] + H+ [cytosol] + Pi [cytosol] + 1-Arachidonoyl-Glycero-3-Phosphocholine [extracellular] | several | - | ABCA1 | -
Transport of 1-Arachidonoyl-Glycero-3-Phosphocholine (No5) | 2.1786e-06 prot_O60312 [extracellular] + pmet_PCHOLAR_HSABCt [cytosol] => ADP [cytosol] + H+ [cytosol] + Pi [cytosol] + 1-Arachidonoyl-Glycero-3-Phosphocholine [extracellular] | several | - | ATP10A | -
Transport of 1-Docosahexaenoylglycerophosphocholine, Vescicular | 1-Docosahexaenoylglycerophosphocholine [extracellular] => 1-Docosahexaenoylglycerophosphocholine [cytosol] | several | - | - | -
Transport of 1-Docosahexaenoylglycerophosphocholine (arm) | ATP + H2O + 1-Docosahexaenoylglycerophosphocholine => pmet_PCHOLDOC_HSABCt | cytosol | - | ABCB4 or ATP8B1 or ATP8B2 or ABCA1 or ATP10A | -
Transport of 1-Docosahexaenoylglycerophosphocholine (No1) | 9.4162e-05 prot_P21439 [extracellular] + pmet_PCHOLDOC_HSABCt [cytosol] => ADP [cytosol] + H+ [cytosol] + Pi [cytosol] + 1-Docosahexaenoylglycerophosphocholine [extracellular] | several | - | ABCB4 | -
Transport of 1-Docosahexaenoylglycerophosphocholine (No2) | 2.1786e-06 prot_O43520 [extracellular] + pmet_PCHOLDOC_HSABCt [cytosol] => ADP [cytosol] + H+ [cytosol] + Pi [cytosol] + 1-Docosahexaenoylglycerophosphocholine [extracellular] | several | - | ATP8B1 | -
Transport of 1-Docosahexaenoylglycerophosphocholine (No3) | 2.1786e-06 prot_P98198 [extracellular] + pmet_PCHOLDOC_HSABCt [cytosol] => ADP [cytosol] + H+ [cytosol] + Pi [cytosol] + 1-Docosahexaenoylglycerophosphocholine [extracellular] | several | - | ATP8B2 | -
Transport of 1-Docosahexaenoylglycerophosphocholine (No4) | 9.4162e-05 prot_O95477 [extracellular] + pmet_PCHOLDOC_HSABCt [cytosol] => ADP [cytosol] + H+ [cytosol] + Pi [cytosol] + 1-Docosahexaenoylglycerophosphocholine [extracellular] | several | - | ABCA1 | -
Transport of 1-Docosahexaenoylglycerophosphocholine (No5) | 2.1786e-06 prot_O60312 [extracellular] + pmet_PCHOLDOC_HSABCt [cytosol] => ADP [cytosol] + H+ [cytosol] + Pi [cytosol] + 1-Docosahexaenoylglycerophosphocholine [extracellular] | several | - | ATP10A | -
Transport of 1-Eicosadienoylglycerophosphocholine (Delta 11, 14), Vescicular | 1-Eicosadienoylglycerophosphocholine (Delta 11,14) [extracellular] => 1-Eicosadienoylglycerophosphocholine (Delta 11,14) [cytosol] | several | - | - | -
Transport of 1-Eicosadienoylglycerophosphocholine (Delta 11, 14) (arm) | ATP + H2O + 1-Eicosadienoylglycerophosphocholine (Delta 11,14) => pmet_PCHOLEIC_HSABCt | cytosol | - | ABCB4 or ATP8B1 or ATP8B2 or ABCA1 or ATP10A | -
Transport of 1-Eicosadienoylglycerophosphocholine (Delta 11, 14) (No1) | 9.4162e-05 prot_P21439 [extracellular] + pmet_PCHOLEIC_HSABCt [cytosol] => ADP [cytosol] + H+ [cytosol] + Pi [cytosol] + 1-Eicosadienoylglycerophosphocholine (Delta 11,14) [extracellular] | several | - | ABCB4 | -
Transport of 1-Eicosadienoylglycerophosphocholine (Delta 11, 14) (No2) | 2.1786e-06 prot_O43520 [extracellular] + pmet_PCHOLEIC_HSABCt [cytosol] => ADP [cytosol] + H+ [cytosol] + Pi [cytosol] + 1-Eicosadienoylglycerophosphocholine (Delta 11,14) [extracellular] | several | - | ATP8B1 | -
Transport of 1-Eicosadienoylglycerophosphocholine (Delta 11, 14) (No3) | 2.1786e-06 prot_P98198 [extracellular] + pmet_PCHOLEIC_HSABCt [cytosol] => ADP [cytosol] + H+ [cytosol] + Pi [cytosol] + 1-Eicosadienoylglycerophosphocholine (Delta 11,14) [extracellular] | several | - | ATP8B2 | -
Transport of 1-Eicosadienoylglycerophosphocholine (Delta 11, 14) (No4) | 9.4162e-05 prot_O95477 [extracellular] + pmet_PCHOLEIC_HSABCt [cytosol] => ADP [cytosol] + H+ [cytosol] + Pi [cytosol] + 1-Eicosadienoylglycerophosphocholine (Delta 11,14) [extracellular] | several | - | ABCA1 | -
Transport of 1-Eicosadienoylglycerophosphocholine (Delta 11, 14) (No5) | 2.1786e-06 prot_O60312 [extracellular] + pmet_PCHOLEIC_HSABCt [cytosol] => ADP [cytosol] + H+ [cytosol] + Pi [cytosol] + 1-Eicosadienoylglycerophosphocholine (Delta 11,14) [extracellular] | several | - | ATP10A | -
Transport of 1-Eicosatrienoylglycerophosphocholine (Delta 11, 14, 17), Vescicular | 1-Eicosatrienoylglycerophosphocholine (Delta 11, 14, 17) [extracellular] => 1-Eicosatrienoylglycerophosphocholine (Delta 11, 14, 17) [cytosol] | several | - | - | -
Transport of 1-Eicosatrienoylglycerophosphocholine (Delta 11, 14, 17) (arm) | ATP + H2O + 1-Eicosatrienoylglycerophosphocholine (Delta 11, 14, 17) => pmet_PCHOLET_HSABCt | cytosol | - | ABCB4 or ATP8B1 or ATP8B2 or ABCA1 or ATP10A | -
Transport of 1-Eicosatrienoylglycerophosphocholine (Delta 11, 14, 17) (No1) | 9.4162e-05 prot_P21439 [extracellular] + pmet_PCHOLET_HSABCt [cytosol] => ADP [cytosol] + H+ [cytosol] + Pi [cytosol] + 1-Eicosatrienoylglycerophosphocholine (Delta 11, 14, 17) [extracellular] | several | - | ABCB4 | -
Transport of 1-Eicosatrienoylglycerophosphocholine (Delta 11, 14, 17) (No2) | 2.1786e-06 prot_O43520 [extracellular] + pmet_PCHOLET_HSABCt [cytosol] => ADP [cytosol] + H+ [cytosol] + Pi [cytosol] + 1-Eicosatrienoylglycerophosphocholine (Delta 11, 14, 17) [extracellular] | several | - | ATP8B1 | -
Transport of 1-Eicosatrienoylglycerophosphocholine (Delta 11, 14, 17) (No3) | 2.1786e-06 prot_P98198 [extracellular] + pmet_PCHOLET_HSABCt [cytosol] => ADP [cytosol] + H+ [cytosol] + Pi [cytosol] + 1-Eicosatrienoylglycerophosphocholine (Delta 11, 14, 17) [extracellular] | several | - | ATP8B2 | -
Transport of 1-Eicosatrienoylglycerophosphocholine (Delta 11, 14, 17) (No4) | 9.4162e-05 prot_O95477 [extracellular] + pmet_PCHOLET_HSABCt [cytosol] => ADP [cytosol] + H+ [cytosol] + Pi [cytosol] + 1-Eicosatrienoylglycerophosphocholine (Delta 11, 14, 17) [extracellular] | several | - | ABCA1 | -
Transport of 1-Eicosatrienoylglycerophosphocholine (Delta 11, 14, 17) (No5) | 2.1786e-06 prot_O60312 [extracellular] + pmet_PCHOLET_HSABCt [cytosol] => ADP [cytosol] + H+ [cytosol] + Pi [cytosol] + 1-Eicosatrienoylglycerophosphocholine (Delta 11, 14, 17) [extracellular] | several | - | ATP10A | -
Transport of 1-Heptadecanoylglycerophosphocholine, Vescicular | 1-Heptadecanoylglycerophosphocholine [extracellular] => 1-Heptadecanoylglycerophosphocholine [cytosol] | several | - | - | -
Transport of 1-Heptadecanoylglycerophosphocholine (arm) | ATP + H2O + 1-Heptadecanoylglycerophosphocholine => pmet_PCHOLHEP_HSABCt | cytosol | - | ABCB4 or ATP8B1 or ATP8B2 or ABCA1 or ATP10A | -
Transport of 1-Heptadecanoylglycerophosphocholine (No1) | 9.4162e-05 prot_P21439 [extracellular] + pmet_PCHOLHEP_HSABCt [cytosol] => ADP [cytosol] + H+ [cytosol] + Pi [cytosol] + 1-Heptadecanoylglycerophosphocholine [extracellular] | several | - | ABCB4 | -
Transport of 1-Heptadecanoylglycerophosphocholine (No2) | 2.1786e-06 prot_O43520 [extracellular] + pmet_PCHOLHEP_HSABCt [cytosol] => ADP [cytosol] + H+ [cytosol] + Pi [cytosol] + 1-Heptadecanoylglycerophosphocholine [extracellular] | several | - | ATP8B1 | -
Transport of 1-Heptadecanoylglycerophosphocholine (No3) | 2.1786e-06 prot_P98198 [extracellular] + pmet_PCHOLHEP_HSABCt [cytosol] => ADP [cytosol] + H+ [cytosol] + Pi [cytosol] + 1-Heptadecanoylglycerophosphocholine [extracellular] | several | - | ATP8B2 | -
Transport of 1-Heptadecanoylglycerophosphocholine (No4) | 9.4162e-05 prot_O95477 [extracellular] + pmet_PCHOLHEP_HSABCt [cytosol] => ADP [cytosol] + H+ [cytosol] + Pi [cytosol] + 1-Heptadecanoylglycerophosphocholine [extracellular] | several | - | ABCA1 | -
Transport of 1-Heptadecanoylglycerophosphocholine (No5) | 2.1786e-06 prot_O60312 [extracellular] + pmet_PCHOLHEP_HSABCt [cytosol] => ADP [cytosol] + H+ [cytosol] + Pi [cytosol] + 1-Heptadecanoylglycerophosphocholine [extracellular] | several | - | ATP10A | -
Transport of 1-Linoleoylglycerophosphocholine (Delta 9, 12), Vescicular | 1-Linoleoylglycerophosphocholine (Delta 9,12) [extracellular] => 1-Linoleoylglycerophosphocholine (Delta 9,12) [cytosol] | several | 3.6.3.44, 3.6.3.1 | - | -
Transport of 1-Linoleoylglycerophosphocholine (Delta 9, 12) (arm) | ATP + H2O + 1-Linoleoylglycerophosphocholine (Delta 9,12) => pmet_PCHOLLINL_HSABCt | cytosol | - | ABCB4 or ATP8B1 or ATP8B2 or ABCA1 or ATP10A | -
Transport of 1-Linoleoylglycerophosphocholine (Delta 9, 12) (No1) | 9.4162e-05 prot_P21439 [extracellular] + pmet_PCHOLLINL_HSABCt [cytosol] => ADP [cytosol] + H+ [cytosol] + Pi [cytosol] + 1-Linoleoylglycerophosphocholine (Delta 9,12) [extracellular] | several | - | ABCB4 | -
Transport of 1-Linoleoylglycerophosphocholine (Delta 9, 12) (No2) | 2.1786e-06 prot_O43520 [extracellular] + pmet_PCHOLLINL_HSABCt [cytosol] => ADP [cytosol] + H+ [cytosol] + Pi [cytosol] + 1-Linoleoylglycerophosphocholine (Delta 9,12) [extracellular] | several | - | ATP8B1 | -
Transport of 1-Linoleoylglycerophosphocholine (Delta 9, 12) (No3) | 2.1786e-06 prot_P98198 [extracellular] + pmet_PCHOLLINL_HSABCt [cytosol] => ADP [cytosol] + H+ [cytosol] + Pi [cytosol] + 1-Linoleoylglycerophosphocholine (Delta 9,12) [extracellular] | several | - | ATP8B2 | -
Transport of 1-Linoleoylglycerophosphocholine (Delta 9, 12) (No4) | 9.4162e-05 prot_O95477 [extracellular] + pmet_PCHOLLINL_HSABCt [cytosol] => ADP [cytosol] + H+ [cytosol] + Pi [cytosol] + 1-Linoleoylglycerophosphocholine (Delta 9,12) [extracellular] | several | - | ABCA1 | -
Transport of 1-Linoleoylglycerophosphocholine (Delta 9, 12) (No5) | 2.1786e-06 prot_O60312 [extracellular] + pmet_PCHOLLINL_HSABCt [cytosol] => ADP [cytosol] + H+ [cytosol] + Pi [cytosol] + 1-Linoleoylglycerophosphocholine (Delta 9,12) [extracellular] | several | - | ATP10A | -
Transport of 1-Myristoylglycerophosphocholine, Vescicular | 1-Myristoylglycerophosphocholine [extracellular] => 1-Myristoylglycerophosphocholine [cytosol] | several | - | - | -
Transport of 1-Myristoylglycerophosphocholine (arm) | ATP + H2O + 1-Myristoylglycerophosphocholine => pmet_PCHOLMYR_HsABCt | cytosol | - | ABCB4 or ATP8B1 or ATP8B2 or ABCA1 or ATP10A | -
Transport of 1-Myristoylglycerophosphocholine (No1) | 9.4162e-05 prot_P21439 [extracellular] + pmet_PCHOLMYR_HsABCt [cytosol] => ADP [cytosol] + H+ [cytosol] + Pi [cytosol] + 1-Myristoylglycerophosphocholine [extracellular] | several | - | ABCB4 | -
Transport of 1-Myristoylglycerophosphocholine (No2) | 2.1786e-06 prot_O43520 [extracellular] + pmet_PCHOLMYR_HsABCt [cytosol] => ADP [cytosol] + H+ [cytosol] + Pi [cytosol] + 1-Myristoylglycerophosphocholine [extracellular] | several | - | ATP8B1 | -
Transport of 1-Myristoylglycerophosphocholine (No3) | 2.1786e-06 prot_P98198 [extracellular] + pmet_PCHOLMYR_HsABCt [cytosol] => ADP [cytosol] + H+ [cytosol] + Pi [cytosol] + 1-Myristoylglycerophosphocholine [extracellular] | several | - | ATP8B2 | -
Transport of 1-Myristoylglycerophosphocholine (No4) | 9.4162e-05 prot_O95477 [extracellular] + pmet_PCHOLMYR_HsABCt [cytosol] => ADP [cytosol] + H+ [cytosol] + Pi [cytosol] + 1-Myristoylglycerophosphocholine [extracellular] | several | - | ABCA1 | -
Transport of 1-Myristoylglycerophosphocholine (No5) | 2.1786e-06 prot_O60312 [extracellular] + pmet_PCHOLMYR_HsABCt [cytosol] => ADP [cytosol] + H+ [cytosol] + Pi [cytosol] + 1-Myristoylglycerophosphocholine [extracellular] | several | - | ATP10A | -
Transport of 1-Pentadecanoylglycerophosphocholine, Sn1-Lpc (15:0), Vescicular | 1-Pentadecanoylglycerophosphocholine, Sn1-Lpc (15:0) [extracellular] => 1-Pentadecanoylglycerophosphocholine, Sn1-Lpc (15:0) [cytosol] | several | - | - | -
Transport of 1-Pentadecanoylglycerophosphocholine, Sn1-Lpc (15:0) (arm) | ATP + H2O + 1-Pentadecanoylglycerophosphocholine, Sn1-Lpc (15:0) => pmet_PCHOLN15_HSABCt | cytosol | - | ABCB4 or ATP8B1 or ATP8B2 or ABCA1 or ATP10A | -
Transport of 1-Pentadecanoylglycerophosphocholine, Sn1-Lpc (15:0) (No1) | 9.4162e-05 prot_P21439 [extracellular] + pmet_PCHOLN15_HSABCt [cytosol] => ADP [cytosol] + H+ [cytosol] + Pi [cytosol] + 1-Pentadecanoylglycerophosphocholine, Sn1-Lpc (15:0) [extracellular] | several | - | ABCB4 | -
Transport of 1-Pentadecanoylglycerophosphocholine, Sn1-Lpc (15:0) (No2) | 2.1786e-06 prot_O43520 [extracellular] + pmet_PCHOLN15_HSABCt [cytosol] => ADP [cytosol] + H+ [cytosol] + Pi [cytosol] + 1-Pentadecanoylglycerophosphocholine, Sn1-Lpc (15:0) [extracellular] | several | - | ATP8B1 | -
Transport of 1-Pentadecanoylglycerophosphocholine, Sn1-Lpc (15:0) (No3) | 2.1786e-06 prot_P98198 [extracellular] + pmet_PCHOLN15_HSABCt [cytosol] => ADP [cytosol] + H+ [cytosol] + Pi [cytosol] + 1-Pentadecanoylglycerophosphocholine, Sn1-Lpc (15:0) [extracellular] | several | - | ATP8B2 | -
Transport of 1-Pentadecanoylglycerophosphocholine, Sn1-Lpc (15:0) (No4) | 9.4162e-05 prot_O95477 [extracellular] + pmet_PCHOLN15_HSABCt [cytosol] => ADP [cytosol] + H+ [cytosol] + Pi [cytosol] + 1-Pentadecanoylglycerophosphocholine, Sn1-Lpc (15:0) [extracellular] | several | - | ABCA1 | -
Transport of 1-Pentadecanoylglycerophosphocholine, Sn1-Lpc (15:0) (No5) | 2.1786e-06 prot_O60312 [extracellular] + pmet_PCHOLN15_HSABCt [cytosol] => ADP [cytosol] + H+ [cytosol] + Pi [cytosol] + 1-Pentadecanoylglycerophosphocholine, Sn1-Lpc (15:0) [extracellular] | several | - | ATP10A | -

Subsystem: Transport reactions